iVM679 (opencobra/m_model_collection): Valine, leucine, and isoleucine metabolism
Organism: an organism or community that the file does not name
3 reactions.
The model file names no subsystems; reactions are grouped by the subsystem or pathway that their identifiers have in BiGG, VMH, KEGG or MetaCyc, so a group may be only a fragment of its pathway.

1. leucine transaminase, EC 2.6.1.42, 2.6.1.6, 2.6.1.67
   leu-L + akg <-> glu-L + 4mop  (cytoplasm)

2. isoleucine transaminase, EC 2.6.1.42
   akg + ile-L <-> glu-L + 3mop  (cytoplasm)

3. valine transaminase, EC 2.6.1.42, 2.6.1.6
   akg + val-L <-> glu-L + 3mob  (cytoplasm)